Metabolic pathways - Telopea speciosissima (New South Wales waratah) (part 5 of 14)
KEGG pathway tss01100
Organism: Telopea speciosissima (New South Wales waratah) (Eukaryotes > Plants > Eudicots > Protea family)
Derived from the reference map by orthology, which does not show that the pathway is active here.

Tyrosine degradation, tyrosine => homogentisate (module M00044, complete in this genome):
(1) L-Tyrosine <=> 3-(4-Hydroxyphenyl)pyruvate. L-Tyrosine + 2-Oxoglutarate <=> 3-(4-Hydroxyphenyl)pyruvate + L-Glutamate (R00734, EC 2.6.1.1, 2.6.1.5, 2.6.1.9). Catalysed by aspartate aminotransferase, chloroplastic: 122651837; tyrosine aminotransferase: 122640844, 122651932, 122651933, 122651934, 122651936; histidinol-phosphate aminotransferase: 122661579, 122668734; aspartate aminotransferase, cytoplasmic: 122670872; aspartate aminotransferase, mitochondrial: 122639403, 122649478, 122671942; bifunctional aspartate aminotransferase and glutamate/aspartate-prephenate aminotransferase: 122666669.
(2) 3-(4-Hydroxyphenyl)pyruvate <=> Homogentisate. 3-(4-Hydroxyphenyl)pyruvate + Oxygen <=> Homogentisate + CO2 (R02521, EC 1.13.11.27). Catalysed by 4-hydroxyphenylpyruvate dioxygenase: 122640097.
(3) Homogentisate <=> 4-Maleylacetoacetate. Homogentisate + Oxygen <=> 4-Maleylacetoacetate (R02519, EC 1.13.11.5). Catalysed by homogentisate 1,2-dioxygenase: 122640655.
(4) 4-Maleylacetoacetate <=> 4-Fumarylacetoacetate (R03181, EC 5.2.1.2). Catalysed by maleylacetoacetate isomerase: 122648247, 122664092, 122672008, 122672890.
(5) 4-Fumarylacetoacetate <=> Acetoacetate + Fumarate. Acetoacetate + Fumarate <=> 4-Fumarylacetoacetate + H2O (R01364, EC 3.7.1.2). Catalysed by fumarylacetoacetase: 122639787.

NAD biosynthesis, aspartate => quinolinate => NAD (module M00115, complete in this genome):
(1) L-Aspartate <=> Iminoaspartate. L-Aspartate + Oxygen <=> Iminoaspartate + Hydrogen peroxide (R00481, EC 1.4.3.16). Catalysed by L-aspartate oxidase: 122671830.
(2) Iminoaspartate <=> Quinolinate. Quinolinate + 2 H2O + Orthophosphate <=> Iminoaspartate + Glycerone phosphate (R04292, EC 2.5.1.72). Catalysed by quinolinate synthase: 122654644, 122670841.
(3) Quinolinate <=> Nicotinate D-ribonucleotide. Nicotinate D-ribonucleotide + Diphosphate + CO2 <=> Quinolinate + 5-Phospho-alpha-D-ribose 1-diphosphate (R03348, EC 2.4.2.19). Catalysed by nicotinate-nucleotide pyrophosphorylase (carboxylating): 122641847.
(4) Nicotinate D-ribonucleotide <=> Deamino-NAD+. ATP + Nicotinate D-ribonucleotide <=> Diphosphate + Deamino-NAD+ (R03005, EC 2.7.7.1, 2.7.7.18). Catalysed by nicotinamide mononucleotide adenylyltransferase: 122646086.
(5) Deamino-NAD+ <=> NAD+. ATP + Deamino-NAD+ + L-Glutamine + H2O <=> AMP + Diphosphate + NAD+ + L-Glutamate (R00257, EC 6.3.5.1). Catalysed by NAD+ synthase (glutamine-hydrolysing): 122641651, 122652373.

Biotin biosynthesis, pimeloyl-ACP/CoA => biotin (module M00123, complete in this genome):
(1) Pimeloyl-[acyl-carrier protein] <=> 8-Amino-7-oxononanoate. Pimeloyl-[acyl-carrier protein] + L-Alanine <=> 8-Amino-7-oxononanoate + Acyl-carrier protein + CO2 (R10124, EC 2.3.1.47). Catalysed by 8-amino-7-oxononanoate synthase: 122664748.
(2) New starting compound: Pimeloyl-CoA <=> 8-Amino-7-oxononanoate. Pimeloyl-CoA + L-Alanine <=> 8-Amino-7-oxononanoate + CoA + CO2 (R03210, EC 2.3.1.47). Catalysed by 8-amino-7-oxononanoate synthase: 122664748.
(3) 8-Amino-7-oxononanoate <=> 7,8-Diaminononanoate. S-Adenosyl-L-methionine + 8-Amino-7-oxononanoate <=> S-Adenosyl-4-methylthio-2-oxobutanoate + 7,8-Diaminononanoate (R03231, EC 2.6.1.62). Catalysed by bifunctional dethiobiotin synthetase / spermidine---8-amino-7-oxononanoate transaminase: 122658621.
(4) 7,8-Diaminononanoate <=> Dethiobiotin. ATP + 7,8-Diaminononanoate + CO2 <=> ADP + Orthophosphate + Dethiobiotin (R03182, EC 6.3.3.3). Catalysed by bifunctional dethiobiotin synthetase / spermidine---8-amino-7-oxononanoate transaminase: 122658621.
(5) Dethiobiotin <=> Biotin. Dethiobiotin + Sulfur donor + 2 S-Adenosyl-L-methionine + 2 e- + 2 H+ <=> Biotin + 2 L-Methionine + 2 5'-Deoxyadenosine (R01078, EC 2.8.1.6). Catalysed by biotin synthase: 122671526.

Sphingosine biosynthesis (module M00099, complete in this genome):
(1) Palmitoyl-CoA <=> 3-Dehydrosphinganine. Palmitoyl-CoA + L-Serine <=> 3-Dehydrosphinganine + CoA + CO2 (R01281, EC 2.3.1.50). Catalysed by serine palmitoyltransferase: 122652475, 122656373, 122671628.
(2) 3-Dehydrosphinganine <=> Sphinganine. Sphinganine + NADP+ <=> 3-Dehydrosphinganine + NADPH + H+ (R02978, EC 1.1.1.102). Catalysed by 3-dehydrosphinganine reductase: 122670115.
(3) Sphinganine <=> Dihydroceramide. Acyl-CoA + Sphinganine <=> CoA + Dihydroceramide (R06517, EC 2.3.1.291, 2.3.1.297). Catalysed by very-long-chain ceramide synthase: 122652958, 122665077; ceramide synthase: 122660475.
(4) Dihydroceramide <=> N-Acylsphingosine. Dihydroceramide + 2 Ferrocytochrome b5 + Oxygen + 2 H+ <=> N-Acylsphingosine + 2 Ferricytochrome b5 + 2 H2O (R06519, EC 1.14.19.17). Catalysed by sphingolipid 4-desaturase/C4-monooxygenase: 122638781.
(5) N-Acylsphingosine <=> Sphingosine. N-Acylsphingosine + H2O <=> Fatty acid + Sphingosine (R01494, EC 3.5.1.23). Catalysed by neutral ceramidase: 122641916.

N-glycan precursor trimming (module M00073, complete in this genome):
(1) (Glc)3 (GlcNAc)2 (Man)9 (Asn)1 <=> (Glc)2 (GlcNAc)2 (Man)9 (Asn)1. H2O + G00009 <=> beta-D-Glucose + G00171 (R05979, EC 3.2.1.106). Catalysed by mannosyl-oligosaccharide glucosidase: 122654596.
(2) (Glc)2 (GlcNAc)2 (Man)9 (Asn)1 <=> (Glc)1 (GlcNAc)2 (Man)9 (Asn)1. H2O + G00171 <=> D-Glucose + G00010 (R05980, EC 3.2.1.207). Catalysed by mannosyl-oligosaccharide alpha-1,3-glucosidase: 122640840, 122667515.
(3) (Glc)1 (GlcNAc)2 (Man)9 (Asn)1 <=> (GlcNAc)2 (Man)9 (Asn)1. H2O + G00010 <=> D-Glucose + G00011 (R05981, EC 3.2.1.207). Catalysed by mannosyl-oligosaccharide alpha-1,3-glucosidase: 122640840, 122667515.
(4) (GlcNAc)2 (Man)9 (Asn)1 <=> (GlcNAc)2 (Man)8 (Asn)1. H2O + G00011 <=> D-Mannose + G10694 (R06722, EC 3.2.1.209). Catalysed by endoplasmic reticulum Man9GlcNAc2 1,2-alpha-mannosidase: 122652168.
(5) (GlcNAc)2 (Man)8 (Asn)1 <=> (GlcNAc)2 (Man)5 (Asn)1. G10694 + 3 H2O <=> G00012 + 3 D-Mannose (R12479, EC 3.2.1.113). Catalysed by mannosyl-oligosaccharide alpha-1,2-mannosidase: 122661781.

Glycogen biosynthesis, glucose-1P => glycogen/starch (module M00854, complete in this genome):
(1) D-Glucose 1-phosphate <=> UDP-glucose. UTP + D-Glucose 1-phosphate <=> Diphosphate + UDP-glucose (R00289, EC 2.7.7.64, 2.7.7.9). Catalysed by UTP--glucose-1-phosphate uridylyltransferase: 122645287, 122646115, 122647133, 122648310, 122665195; UDP-sugar pyrophosphorylase: 122655413, 122657876, 122670080; UTP---glucose-1-phosphate uridylyltransferase: 122639775.
(2) UDP-glucose <=> Amylose. UDP-glucose + Amylose <=> UDP + Amylose (R00292, EC 2.4.1.242). Catalysed by granule-bound starch synthase: 122638945, 122664144.
(3) From the substrate of step 1: D-Glucose 1-phosphate <=> ADP-glucose. ATP + D-Glucose 1-phosphate <=> Diphosphate + ADP-glucose (R00948, EC 2.7.7.27). Catalysed by glucose-1-phosphate adenylyltransferase: 122640466, 122651309, 122657943, 122658151, 122662121, 122663154, 122671258.
(4) ADP-glucose <=> Amylose. ADP-glucose + Amylose <=> ADP + Amylose (R02421, EC 2.4.1.21, 2.4.1.242). Catalysed by starch synthase: 122640302, 122640976, 122643284, 122643527, 122650224, 122654544, 122659738, 122662560, 122664545; granule-bound starch synthase: 122638945, 122664144.
(5) Amylose <=> Starch (R02110, EC 2.4.1.18). Catalysed by 1,4-alpha-glucan branching enzyme: 122642412, 122642949, 122650262, 122657900.

Molybdenum cofactor biosynthesis, GTP => molybdenum cofactor (module M00880, complete in this genome):
(1) GTP <=> (8S)-3',8-Cyclo-7,8-dihydroguanosine 5'-triphosphate. GTP + S-Adenosyl-L-methionine + Reduced acceptor <=> (8S)-3',8-Cyclo-7,8-dihydroguanosine 5'-triphosphate + 5'-Deoxyadenosine + L-Methionine + Acceptor (R09394, EC 4.1.99.22). Catalysed by GTP 3',8-cyclase: 122644211.
(2) (8S)-3',8-Cyclo-7,8-dihydroguanosine 5'-triphosphate <=> Precursor Z. (8S)-3',8-Cyclo-7,8-dihydroguanosine 5'-triphosphate + H2O <=> Precursor Z + Diphosphate (R11372, EC 4.6.1.17). Catalysed by cyclic pyranopterin monophosphate synthase: 122666147.
(3) Precursor Z <=> Molybdopterin. Precursor Z + 2 Thiocarboxy-[sulfur-carrier protein] <=> Molybdopterin + 2 Sulfur-carrier protein (R09395, EC 2.8.1.12). Catalysed by molybdopterin synthase catalytic subunit: 122656008.
(4) Molybdopterin <=> Adenylated molybdopterin. ATP + Molybdopterin <=> Diphosphate + Adenylated molybdopterin (R09726, EC 2.7.7.75). Catalysed by gephyrin: 122664607.
(5) Adenylated molybdopterin <=> Molybdoenzyme molybdenum cofactor. Adenylated molybdopterin + Molybdate <=> Molybdoenzyme molybdenum cofactor + AMP + H2O (R09735, EC 2.10.1.1). Catalysed by gephyrin: 122664607.

Adenine ribonucleotide biosynthesis, IMP => ADP,ATP (module M00049, complete in this genome):
(1) IMP <=> N6-(1,2-Dicarboxyethyl)-AMP. GTP + IMP + L-Aspartate <=> GDP + Orthophosphate + N6-(1,2-Dicarboxyethyl)-AMP (R01135, EC 6.3.4.4). Catalysed by adenylosuccinate synthase: 122640070, 122642517.
(2) N6-(1,2-Dicarboxyethyl)-AMP <=> AMP. N6-(1,2-Dicarboxyethyl)-AMP <=> Fumarate + AMP (R01083, EC 4.3.2.2). Catalysed by adenylosuccinate lyase: 122652678, 122658173.
(3) AMP <=> ADP. ATP + AMP <=> 2 ADP (R00127, EC 2.7.4.3). Catalysed by adenylate kinase: 122652464, 122654082, 122656097, 122656737, 122657221, 122667573, 122670723, 122670950; adenylate kinase: 122653044.
(4) ADP <=> ATP. ATP + NDP <=> ADP + Nucleoside triphosphate (R00331, EC 2.7.4.6). Catalysed by nucleoside-diphosphate kinase: 122653746, 122656174, 122671666.

C1-unit interconversion, prokaryotes (module M00140, complete in this genome):
(1) Tetrahydrofolate <=> 5,10-Methylenetetrahydrofolate. Reaction R00945 (122654793, 122656338, 122657951, 122658461, 122660800, 122661680, 122667794, 122672690), as in step 6 of module M00532.
(2) 5,10-Methylenetetrahydrofolate <=> 5,10-Methenyltetrahydrofolate. 5,10-Methylenetetrahydrofolate + NADP+ <=> 5,10-Methenyltetrahydrofolate + NADPH (R01220, EC 1.5.1.5). Catalysed by methylenetetrahydrofolate dehydrogenase (NADP+) / methenyltetrahydrofolate cyclohydrolase: 122654485, 122658039, 122669275.
(3) 5,10-Methenyltetrahydrofolate <=> 10-Formyltetrahydrofolate. 5,10-Methenyltetrahydrofolate + H2O <=> 10-Formyltetrahydrofolate + H+ (R01655, EC 3.5.4.9). Catalysed by methylenetetrahydrofolate dehydrogenase (NADP+) / methenyltetrahydrofolate cyclohydrolase: 122654485, 122658039, 122669275.
(4) 10-Formyltetrahydrofolate <=> Tetrahydrofolate. Tetrahydrofolate + Formate + ATP <=> ADP + Orthophosphate + 10-Formyltetrahydrofolate (R00943, EC 6.3.4.3). Catalysed by formate--tetrahydrofolate ligase: 122642990.

Abscisic acid biosynthesis, plants, 9'-cis-neoxanthin/9-cis-violaxanthin => abscisic acid (module M00372, complete in this genome):
(1) 9'-cis-Neoxanthin <=> Xanthoxin. 9'-cis-Neoxanthin + Oxygen <=> Xanthoxin + C25-Allenic-apo-aldehyde (R06952, EC 1.13.11.51). Catalysed by 9-cis-epoxycarotenoid dioxygenase: 122639150, 122641161, 122649852, 122655474, 122668047, 122668048, 122668078.
(2) New starting compound: 9-cis-Violaxanthin <=> Xanthoxin. 9-cis-Violaxanthin + Oxygen <=> Xanthoxin + C25-Epoxy-apo-aldehyde (R06953, EC 1.13.11.51). Catalysed by 9-cis-epoxycarotenoid dioxygenase: 122639150, 122641161, 122649852, 122655474, 122668047, 122668048, 122668078.
(3) Xanthoxin <=> Abscisic aldehyde. Xanthoxin + NAD+ <=> Abscisic aldehyde + NADH + H+ (R06954, EC 1.1.1.288). Catalysed by xanthoxin dehydrogenase: 122648330, 122672765, 122672766.
(4) Abscisic aldehyde <=> Abscisate. Abscisic aldehyde + H2O + Oxygen <=> Abscisate + Hydrogen peroxide (R06957, EC 1.2.3.14). Catalysed by abscisic-aldehyde oxidase: 122664291, 122664298.

C4-dicarboxylic acid cycle, NADP - malic enzyme type (module M00172, complete in this genome):
(1) Phosphoenolpyruvate <=> Oxaloacetate. Reaction R00345 (122641100, 122650321, 122664089), as in step 1 of module M00171.
(2) Oxaloacetate <=> (S)-Malate. (S)-Malate + NADP+ <=> Oxaloacetate + NADPH + H+ (R00343, EC 1.1.1.82). Catalysed by malate dehydrogenase (NADP+): 122651918, 122655837.
(3) (S)-Malate <=> Pyruvate + CO2. (S)-Malate + NADP+ <=> Pyruvate + CO2 + NADPH + H+ (R00216, EC 1.1.1.40). Catalysed by malate dehydrogenase (oxaloacetate-decarboxylating)(NADP+): 122658690, 122669901.
(4) Pyruvate <=> Phosphoenolpyruvate. Reaction R00206 (122658472), as in step 8 of module M00171.

Glycine cleavage system (module M00621, complete in this genome):
(1) Glycine + Lipoylprotein <=> [Protein]-S8-aminomethyldihydrolipoyllysine + CO2 (R03425, EC 1.4.4.2). Catalysed by glycine cleavage system P protein (glycine dehydrogenase): 122654549, 122669848.
(2) [Protein]-S8-aminomethyldihydrolipoyllysine + Tetrahydrofolate <=> Dihydrolipoylprotein + 5,10-Methylenetetrahydrofolate + Ammonia (R04125, EC 2.1.2.10). Catalysed by glycine cleavage system T protein (aminomethyltransferase): 122639778, 122642020, 122645858.
(3) Dihydrolipoylprotein <=> Lipoylprotein. Dihydrolipoylprotein + NAD+ <=> Lipoylprotein + NADH + H+ (R03815, EC 1.8.1.4). Catalysed by dihydrolipoyl dehydrogenase: 122654392, 122659909, 122667729, 122669049.
(4) From the substrate of step 2: Glycine + Tetrahydrofolate <=> Ammonia + 5,10-Methylenetetrahydrofolate. Reaction R01221 (122654549, 122669848, 122654392, 122659909, 122667729, 122669049, 122639778, 122642020, 122645858, 122640066, 122650369, 122651385, 122664986), as in step 10 of module M00532.

Leucine biosynthesis, 2-oxoisovalerate => 2-oxoisocaproate (module M00432, complete in this genome):
(1) 3-Methyl-2-oxobutanoic acid + Acetyl-CoA <=> alpha-Isopropylmalate. alpha-Isopropylmalate + CoA <=> Acetyl-CoA + 3-Methyl-2-oxobutanoic acid + H2O (R01213, EC 2.3.3.13). Catalysed by 2-isopropylmalate synthase: 122640132, 122660345, 122671366.
(2) alpha-Isopropylmalate => (2R,3S)-3-Isopropylmalate. alpha-Isopropylmalate <=> 2-Isopropylmaleate + H2O (R03968, EC 4.2.1.33). Catalysed by 3-isopropylmalate/(R)-2-methylmalate dehydratase large subunit: 122655632; 3-isopropylmalate/(R)-2-methylmalate dehydratase small subunit: 122654467, 122655668. Then: (2R,3S)-3-Isopropylmalate <=> 2-Isopropylmaleate + H2O (R04001, EC 4.2.1.33). Catalysed by 3-isopropylmalate/(R)-2-methylmalate dehydratase large subunit: 122655632; 3-isopropylmalate/(R)-2-methylmalate dehydratase small subunit: 122654467, 122655668.
(3) (2R,3S)-3-Isopropylmalate <=> 4-Methyl-2-oxopentanoate. (2R,3S)-3-Isopropylmalate + NAD+ <=> (2S)-2-Isopropyl-3-oxosuccinate + NADH + H+ (R04426, EC 1.1.1.85). Catalysed by 3-isopropylmalate dehydrogenase: 122646615. Then: 4-Methyl-2-oxopentanoate + CO2 <=> (2S)-2-Isopropyl-3-oxosuccinate (R01652). Non-enzymatic.

Fatty acid biosynthesis, initiation (module M00082, complete in this genome):
(1) Acetyl-CoA <=> Malonyl-CoA. ATP + Acetyl-CoA + HCO3- <=> ADP + Orthophosphate + Malonyl-CoA (R00742, EC 6.4.1.2). Catalysed by acetyl-CoA carboxylase, biotin carboxylase subunit: 122661630; acetyl-CoA carboxylase carboxyl transferase subunit alpha: 122645680, 122656636, 122666317; acetyl-CoA carboxylase carboxyl transferase subunit beta: 122647530, 122647685, 122647880; acetyl-CoA carboxylase biotin carboxyl carrier protein: 122653487, 122654313, 122667122, 122670383; acetyl-CoA carboxylase / biotin carboxylase 1: 122649138, 122668059.
(2) Malonyl-CoA <=> Malonyl-[acyl-carrier protein]. Malonyl-CoA + Acyl-carrier protein <=> CoA + Malonyl-[acyl-carrier protein] (R01626, EC 2.3.1.39). Catalysed by [acyl-carrier-protein] S-malonyltransferase: 122661418.
(3) From the substrate of step 1: Acetyl-CoA <=> Acetyl-[acyl-carrier protein]. Reaction R01624. No gene is listed for this step.
(4) Acetyl-[acyl-carrier protein] + Malonyl-[acyl-carrier protein] <=> Acetoacetyl-[acp]. Reaction R04355 (122642293, 122656212, 122658437, 122658438, 122661244, 122661245, 122664135, 122668018, 122668308), as in step 1 of module M00083.
Alternative to steps 3-4: Acetyl-CoA + Malonyl-[acyl-carrier protein] <=> Acetoacetyl-[acp]. Acetyl-CoA + Malonyl-[acyl-carrier protein] <=> Acetoacetyl-[acp] + CoA + CO2 (R10707, EC 2.3.1.180). Catalysed by 3-oxoacyl-[acyl-carrier-protein] synthase III: 122648712, 122663779.

Triacylglycerol biosynthesis (module M00089, complete in this genome):
(1) sn-Glycerol 3-phosphate <=> 1-Acyl-sn-glycerol 3-phosphate. sn-Glycerol 3-phosphate + Acyl-CoA <=> 1-Acyl-sn-glycerol 3-phosphate + CoA (R00851, EC 2.3.1.15). Catalysed by glycerol-3-phosphate O-acyltransferase: 122646117; glycerol-3-phosphate O-acyltransferase 3/4: 122639291, 122655352; glycerol-3-phosphate acyltransferase: 122639463, 122641966, 122647333, 122652572, 122669151, 122670693.
(2) 1-Acyl-sn-glycerol 3-phosphate <=> Phosphatidate. Phosphatidate + CoA <=> 1-Acyl-sn-glycerol 3-phosphate + Acyl-CoA (R02241, EC 2.3.1.51). Catalysed by 1-acyl-sn-glycerol-3-phosphate acyltransferase: 122653082; lysocardiolipin and lysophospholipid acyltransferase: 122660552, 122661342; lysophospholipid acyltransferase: 122662915, 122665067; lysophosphatidic acid acyltransferase / lysophosphatidylinositol acyltransferase: 122643019, 122643558; TAG lipase / steryl ester hydrolase / phospholipase A2 / LPA acyltransferase: 122639333, 122641788, 122642804, 122671380.
(3) Phosphatidate <=> 1,2-Diacyl-sn-glycerol. Phosphatidate + H2O <=> 1,2-Diacyl-sn-glycerol + Orthophosphate (R02239, EC 3.1.3.4). Catalysed by phosphatidate phosphatase LPIN: 122647146, 122652735, 122658103, 122662275.
(4) 1,2-Diacyl-sn-glycerol <=> Triacylglycerol. Triacylglycerol + CoA <=> 1,2-Diacyl-sn-glycerol + Acyl-CoA (R02251, EC 2.3.1.20). Catalysed by diacylglycerol O-acyltransferase 1: 122653651, 122668981; diacylglycerol O-acyltransferase 2, plant: 122659985, 122659986, 122662020; diacylglycerol O-acyltransferase 3, plant: 122646832; diacylglycerol/phytol O-acyltransferase: 122658349, 122672650.

Lipoic acid biosynthesis, plants and bacteria, octanoyl-ACP => dihydrolipoyl-E2/H (module M00881, complete in this genome):
(1) Octanoyl-[acp] <=> [Lipoyl-carrier protein E2]-N6-octanoyl-L-lysine. Octanoyl-[acp] + Lipoyl-carrier protein E2 <=> [Lipoyl-carrier protein E2]-N6-octanoyl-L-lysine + Acyl-carrier protein (R12427, EC 2.3.1.181). Catalysed by lipoyl(octanoyl) transferase: 122651691, 122659930.
(2) [Lipoyl-carrier protein E2]-N6-octanoyl-L-lysine <=> Enzyme N6-(dihydrolipoyl)lysine. [Lipoyl-carrier protein E2]-N6-octanoyl-L-lysine + [Fe-S] cluster scaffold protein carrying a [4Fe-4S]2+ cluster + 2 S-Adenosyl-L-methionine + 2 Reduced [2Fe-2S] ferredoxin + 8 H+ <=> Enzyme N6-(dihydrolipoyl)lysine + [Fe-S] cluster scaffold protein + 2 Hydrogen sulfide + 4 Fe2+ + 2 L-Methionine + 2 5'-Deoxyadenosine + 2 Oxidized [2Fe-2S] ferredoxin (R12423, EC 2.8.1.8). Catalysed by lipoyl synthase: 122641019, 122652821, 122656362, 122666613.
(3) From the substrate of step 1: Octanoyl-[acp] <=> [Glycine cleavage system H]-N6-octanoyl-L-lysine. Octanoyl-[acp] + Glycine cleavage system H <=> [Glycine cleavage system H]-N6-octanoyl-L-lysine + Acyl-carrier protein (R12428, EC 2.3.1.181). Catalysed by lipoyl(octanoyl) transferase: 122651691, 122659930; lipoyl(octanoyl) transferase 2: 122668936.
(4) [Glycine cleavage system H]-N6-octanoyl-L-lysine <=> Dihydrolipoylprotein. [Glycine cleavage system H]-N6-octanoyl-L-lysine + [Fe-S] cluster scaffold protein carrying a [4Fe-4S]2+ cluster + 2 S-Adenosyl-L-methionine + 2 Reduced [2Fe-2S] ferredoxin + 8 H+ <=> Dihydrolipoylprotein + [Fe-S] cluster scaffold protein + 2 Hydrogen sulfide + 4 Fe2+ + 2 L-Methionine + 2 5'-Deoxyadenosine + 2 Oxidized [2Fe-2S] ferredoxin (R12424, EC 2.8.1.8). Catalysed by lipoyl synthase: 122641019, 122652821, 122656362, 122666613.

UDP-GlcNAc biosynthesis, eukaryotes, Fru-6P => UDP-GlcNAc (module M00892, complete in this genome):
(1) D-Fructose 6-phosphate <=> D-Glucosamine 6-phosphate. L-Glutamine + D-Fructose 6-phosphate <=> L-Glutamate + D-Glucosamine 6-phosphate (R00768, EC 2.6.1.16). Catalysed by glutamine---fructose-6-phosphate transaminase (isomerizing): 122643889, 122672706.
(2) D-Glucosamine 6-phosphate <=> N-Acetyl-D-glucosamine 6-phosphate. Acetyl-CoA + D-Glucosamine 6-phosphate <=> CoA + N-Acetyl-D-glucosamine 6-phosphate (R02058, EC 2.3.1.4). Catalysed by glucosamine-phosphate N-acetyltransferase: 122671523, 122671529.
(3) N-Acetyl-D-glucosamine 6-phosphate <=> N-Acetyl-alpha-D-glucosamine 1-phosphate (R08193, EC 5.4.2.3). Catalysed by phosphoacetylglucosamine mutase: 122664002.
(4) N-Acetyl-alpha-D-glucosamine 1-phosphate <=> UDP-N-acetyl-alpha-D-glucosamine. UTP + N-Acetyl-alpha-D-glucosamine 1-phosphate <=> Diphosphate + UDP-N-acetyl-alpha-D-glucosamine (R00416, EC 2.7.7.23). Catalysed by UDP-N-acetylglucosamine/UDP-N-acetylgalactosamine diphosphorylase: 122652009.

Phenylalanine biosynthesis, chorismate => arogenate => phenylalanine (module M00910, complete in this genome):
(1) Chorismate <=> Prephenate (R01715, EC 5.4.99.5). Catalysed by chorismate mutase: 122646129, 122656266, 122671090.
(2) Prephenate <=> L-Arogenate. Oxaloacetate + L-Arogenate <=> L-Aspartate + Prephenate (R01731, EC 2.6.1.78). Catalysed by bifunctional aspartate aminotransferase and glutamate/aspartate-prephenate aminotransferase: 122666669. Alternatively: L-Arogenate + 2-Oxoglutarate <=> Prephenate + L-Glutamate (R07276, EC 2.6.1.79). Catalysed by bifunctional aspartate aminotransferase and glutamate/aspartate-prephenate aminotransferase: 122666669.
(3) L-Arogenate <=> L-Phenylalanine. L-Arogenate <=> L-Phenylalanine + H2O + CO2 (R00691, EC 4.2.1.51, 4.2.1.91). Catalysed by arogenate/prephenate dehydratase: 122641154, 122642568, 122648830, 122649566, 122663219, 122671541, 122672421.

Proline metabolism (module M00972, complete in this genome):
(1) L-Ornithine <=> L-Glutamate 5-semialdehyde. L-Ornithine + 2-Oxoglutarate <=> L-Glutamate 5-semialdehyde + L-Glutamate (R00667, EC 2.6.1.13). Catalysed by ornithine--oxo-acid transaminase: 122640038, 122641010, 122648200, 122648267, 122651801.
(2) L-Glutamate 5-semialdehyde <=> (S)-1-Pyrroline-5-carboxylate. L-Glutamate 5-semialdehyde <=> (S)-1-Pyrroline-5-carboxylate + H2O (R03314). Non-enzymatic.
(3) (S)-1-Pyrroline-5-carboxylate <=> L-Proline. L-Proline + NAD+ <=> (S)-1-Pyrroline-5-carboxylate + NADH + H+ (R01248, EC 1.5.1.2). Catalysed by pyrroline-5-carboxylate reductase: 122649569, 122666921. Alternatively: L-Proline + NADP+ <=> (S)-1-Pyrroline-5-carboxylate + NADPH + H+ (R01251, EC 1.5.1.2). Catalysed by pyrroline-5-carboxylate reductase: 122649569, 122666921.
(4) L-Proline <=> (S)-1-Pyrroline-5-carboxylate. L-Proline + Quinone <=> (S)-1-Pyrroline-5-carboxylate + Hydroquinone (R01253, EC 1.5.5.2). Catalysed by proline dehydrogenase: 122651341, 122653551, 122671935, 122671936.

Thiamine salvage pathway, HMP/HET => TMP (module M00899, complete in this genome):
(1) 5-(2-Hydroxyethyl)-4-methylthiazole <=> 4-Methyl-5-(2-phosphooxyethyl)thiazole. ATP + 5-(2-Hydroxyethyl)-4-methylthiazole <=> ADP + 4-Methyl-5-(2-phosphooxyethyl)thiazole (R04448, EC 2.7.1.50). Catalysed by hydroxyethylthiazole kinase: 122667030.
(2) New starting compound: 4-Amino-5-hydroxymethyl-2-methylpyrimidine <=> 4-Amino-2-methyl-5-(phosphooxymethyl)pyrimidine. ATP + 4-Amino-5-hydroxymethyl-2-methylpyrimidine <=> ADP + 4-Amino-2-methyl-5-(phosphooxymethyl)pyrimidine (R03471, EC 2.7.1.49). Catalysed by hydroxymethylpyrimidine kinase / phosphomethylpyrimidine kinase / thiamine-phosphate diphosphorylase: 122661541.
(3) 4-Amino-2-methyl-5-(phosphooxymethyl)pyrimidine <=> 4-Amino-5-hydroxymethyl-2-methylpyrimidine diphosphate. ATP + 4-Amino-2-methyl-5-(phosphooxymethyl)pyrimidine <=> ADP + 4-Amino-5-hydroxymethyl-2-methylpyrimidine diphosphate (R04509, EC 2.7.4.7). Catalysed by hydroxymethylpyrimidine kinase / phosphomethylpyrimidine kinase / thiamine-phosphate diphosphorylase: 122661541.
(4) 4-Amino-5-hydroxymethyl-2-methylpyrimidine diphosphate + 4-Methyl-5-(2-phosphooxyethyl)thiazole <=> Thiamin monophosphate. 4-Amino-5-hydroxymethyl-2-methylpyrimidine diphosphate + 4-Methyl-5-(2-phosphooxyethyl)thiazole <=> Diphosphate + Thiamin monophosphate (R03223, EC 2.5.1.3). Catalysed by hydroxymethylpyrimidine kinase / phosphomethylpyrimidine kinase / thiamine-phosphate diphosphorylase: 122661541.

Melatonin biosynthesis, plants, tryptophan => serotonin => melatonin (module M00936, complete in this genome):
(1) L-Tryptophan <=> Tryptamine. L-Tryptophan <=> Tryptamine + CO2 (R00685, EC 4.1.1.105, 4.1.1.28). Catalysed by aromatic-L-amino-acid/L-tryptophan decarboxylase: 122647191, 122651458, 122669313.
(2) Tryptamine <=> Serotonin. Tryptamine + [Reduced NADPH---hemoprotein reductase] + Oxygen <=> Serotonin + [Oxidized NADPH---hemoprotein reductase] + H2O (R12659, EC 1.14.14.186). Catalysed by tryptamine 5-hydroxylase: 122671187.
(3) Serotonin <=> N-Acetylserotonin. Acetyl-CoA + Serotonin <=> CoA + N-Acetylserotonin (R02911, EC 2.3.1.87). Catalysed by aralkylamine N-acetyltransferase: 122651590, 122652924.
(4) N-Acetylserotonin <=> Melatonin. S-Adenosyl-L-methionine + N-Acetylserotonin <=> S-Adenosyl-L-homocysteine + Melatonin (R03130, EC 2.1.1.4). Catalysed by caffeic acid 3-O-methyltransferase / acetylserotonin O-methyltransferase / flavone 3'-O-methyltransferase: 122642835, 122643491, 122643587, 122643817, 122643818, 122645703, 122646398, 122648296, 122649077, 122649107, 122657823, 122657849, 122658914, 122658915, 122660412, 122660839, 122662261, 122663263, 122663693, 122664474, 122667447, 122667449, 122667450, 122667452, 122671618; acetylserotonin O-methyltransferase, plant: 122640418, 122657420, 122657421.

Lutein biosynthesis, plants, lycopene => lutein (module M01040, complete in this genome):
(1) Lycopene <=> delta-Carotene (R06963, EC 5.5.1.18). Catalysed by lycopene epsilon-cyclase: 122667138.
(2) delta-Carotene <=> alpha-Carotene (R06962, EC 5.5.1.19). Catalysed by lycopene beta-cyclase: 122642657, 122669338.
(3) alpha-Carotene <=> Zeinoxanthin. alpha-Carotene + 2 Reduced ferredoxin + H+ + Oxygen <=> Zeinoxanthin + 2 Oxidized ferredoxin + H2O (R07530, EC 1.14.15.24, 1.14.-.-). Catalysed by beta-carotene 3-hydroxylase: 122665121, 122667540; beta-ring hydroxylase: 122666911.
(4) Zeinoxanthin <=> Lutein. Zeinoxanthin + [Reduced NADPH---hemoprotein reductase] + Oxygen <=> Lutein + [Oxidized NADPH---hemoprotein reductase] + H2O (R07531, EC 1.14.14.158). Catalysed by carotenoid epsilon hydroxylase: 122655775.

Xanthophyll cycle (module M01046, complete in this genome):
(1) Violaxanthin <=> Antheraxanthin. Violaxanthin + Ascorbate <=> Antheraxanthin + Dehydroascorbate + H2O (R07178, EC 1.23.5.1). Catalysed by violaxanthin de-epoxidase: 122655509.
(2) Antheraxanthin <=> Zeaxanthin. Antheraxanthin + Ascorbate <=> Zeaxanthin + Dehydroascorbate + H2O (R07179, EC 1.23.5.1). Catalysed by violaxanthin de-epoxidase: 122655509.
(3) Zeaxanthin <=> Antheraxanthin. Zeaxanthin + 2 Reduced ferredoxin + 2 H+ + Oxygen <=> Antheraxanthin + 2 Oxidized ferredoxin + H2O (R06946, EC 1.14.15.21). Catalysed by zeaxanthin epoxidase: 122643843, 122661356.
(4) Antheraxanthin <=> Violaxanthin. Antheraxanthin + 2 Reduced ferredoxin + 2 H+ + Oxygen <=> Violaxanthin + 2 Oxidized ferredoxin + H2O (R06947, EC 1.14.15.21). Catalysed by zeaxanthin epoxidase: 122643843, 122661356.

Zeaxanthin biosynthesis, lycopene => beta-carotene => zeaxanthin (module M01045, complete in this genome):
(1) Lycopene <=> gamma-Carotene (R05341, EC 5.5.1.19). Catalysed by lycopene beta-cyclase: 122642657, 122669338.
(2) gamma-Carotene <=> beta-Carotene (R03824, EC 5.5.1.19). Catalysed by lycopene beta-cyclase: 122642657, 122669338.
(3) beta-Carotene => beta-Cryptoxanthin. beta-Carotene + 2 Reduced ferredoxin + H+ + Oxygen <=> beta-Cryptoxanthin + 2 Oxidized ferredoxin + H2O (R07558, EC 1.14.15.24, 1.14.-.-). Catalysed by beta-carotene 3-hydroxylase: 122665121, 122667540; beta-ring hydroxylase: 122666911.
(4) beta-Cryptoxanthin => Zeaxanthin. beta-Cryptoxanthin + 2 Reduced ferredoxin + H+ + Oxygen <=> Zeaxanthin + 2 Oxidized ferredoxin + H2O (R07559, EC 1.14.15.24, 1.14.-.-). Catalysed by beta-carotene 3-hydroxylase: 122665121, 122667540; beta-ring hydroxylase: 122666911.

Serine biosynthesis, glycerate-3P => serine (module M00020, complete in this genome):
(1) 3-Phospho-D-glycerate <=> 3-Phosphonooxypyruvate. 3-Phospho-D-glycerate + NAD+ <=> 3-Phosphonooxypyruvate + NADH + H+ (R01513, EC 1.1.1.95). Catalysed by D-3-phosphoglycerate dehydrogenase / 2-oxoglutarate reductase: 122658597, 122660587, 122662181.
(2) 3-Phosphonooxypyruvate <=> O-Phospho-L-serine. O-Phospho-L-serine + 2-Oxoglutarate <=> 3-Phosphonooxypyruvate + L-Glutamate (R04173, EC 2.6.1.52). Catalysed by phosphoserine aminotransferase: 122641767.
(3) O-Phospho-L-serine <=> L-Serine. O-Phospho-L-serine + H2O <=> L-Serine + Orthophosphate (R00582, EC 3.1.3.3). Catalysed by phosphoserine phosphatase: 122639368, 122666755.

GABA (gamma-Aminobutyrate) shunt (module M00027, complete in this genome):
(1) L-Glutamate <=> 4-Aminobutanoate. L-Glutamate <=> 4-Aminobutanoate + CO2 (R00261, EC 4.1.1.15). Catalysed by glutamate decarboxylase: 122646376, 122646377, 122664237, 122664421.
(2) 4-Aminobutanoate <=> Succinate semialdehyde. 4-Aminobutanoate + Pyruvate <=> Succinate semialdehyde + L-Alanine (R10178, EC 2.6.1.96). Catalysed by 4-aminobutyrate---pyruvate transaminase: 122640135.
(3) Succinate semialdehyde <=> Succinate. Succinate semialdehyde + NAD+ + H2O <=> Succinate + NADH + H+ (R00713, EC 1.2.1.24). Catalysed by succinate-semialdehyde dehydrogenase, mitochondrial: 122639218, 122639271.

Ethylene biosynthesis, methionine => ethylene (module M00368, complete in this genome):
(1) L-Methionine <=> S-Adenosyl-L-methionine. Reaction R00177 (122645767, 122651408, 122654282, 122670963), as in step 1 of module M00034.
(2) S-Adenosyl-L-methionine <=> 1-Aminocyclopropane-1-carboxylate. S-Adenosyl-L-methionine <=> 1-Aminocyclopropane-1-carboxylate + 5'-Methylthioadenosine (R00179, EC 4.4.1.14). Catalysed by 1-aminocyclopropane-1-carboxylate synthase: 122655644, 122659875, 122662309, 122669755; 1-aminocyclopropane-1-carboxylate synthase 1/2/6: 122646222, 122646404, 122666060.
(3) 1-Aminocyclopropane-1-carboxylate <=> Ethylene. 1-Aminocyclopropane-1-carboxylate + Ascorbate + Oxygen <=> Ethylene + Cyanide ion + Dehydroascorbate + CO2 + 2 H2O (R07214, EC 1.14.17.4). Catalysed by aminocyclopropanecarboxylate oxidase: 122640436, 122642019, 122653769, 122668204, 122669381.
